Cardiolipin Biosynthesis CL(18:2(9Z,12Z)/22:6(4Z,7Z,10Z,13Z,16Z,19Z)/18:2(9Z,12Z)/22:5(4Z,7Z,10Z,13Z,16Z)) (SMP0255802, PW257573)

Organism: Homo sapiens
Category: Metabolite Pathway / Metabolic

Summary:
Cardiolipin (CL) is an important component of the inner mitochondrial membrane where it constitutes about 20% of the total lipid composition. It is essential for the optimal function of numerous enzymes that are involved in mitochondrial energy metabolism (Wikipedia). Cardiolipin biosynthesis occurs mainly in the mitochondria, but there also exists an alternative synthesis route for CDP-diacylglycerol that takes place in the endoplasmic reticulum. This second route may supplement this pathway. All membrane-localized enzymes are coloured dark green in the image. First, dihydroxyacetone phosphate (or glycerone phosphate) from glycolysis is used by the cytosolic enzyme glycerol-3-phosphate dehydrogenase [NAD(+)] to synthesize sn-glycerol 3-phosphate. Second, the mitochondrial outer membrane enzyme glycerol-3-phosphate acyltransferase esterifies an acyl-group to the sn-1 position of sn-glycerol 3-phosphate to form 1-acyl-sn-glycerol 3-phosphate (lysophosphatidic acid or LPA). Third, the enzyme 1-acyl-sn-glycerol-3-phosphate acyltransferase converts LPA into phosphatidic acid (PA or 1,2-diacyl-sn-glycerol 3-phosphate) by esterifying an acyl-group to the sn-2 position of the glycerol backbone. PA is then transferred to the inner mitochondrial membrane to continue cardiolipin synthesis. Fourth, magnesium-dependent phosphatidate cytidylyltransferase catalyzes the conversion of PA into CDP-diacylglycerol. Fifth, CDP-diacylglycerol--glycerol-3-phosphate 3-phosphatidyltransferase synthesizes phosphatidylglycerophosphate (PGP). Sixth, phosphatidylglycerophosphatase and protein-tyrosine phosphatase dephosphorylates PGP to form phosphatidylglycerol (PG). Last, cardiolipin synthase catalyzes the synthesis of cardiolipin by transferring a phosphatidyl group from a second CDP-diacylglycerol to PG. It requires a divalent metal cation cofactor.

Proteins:
Glycerol-3-phosphate dehydrogenase [NAD(+)], cytoplasmic (GPD1, P21695); 1-Acyl-sn-glycerol-3-phosphate acyltransferase epsilon (AGPAT5, Q9NUQ2); Phosphatidate cytidylyltransferase 2 (CDS2, O95674); CDP-diacylglycerol--glycerol-3-phosphate 3-phosphatidyltransferase, mitochondrial (PGS1, Q32NB8); Phosphatidylglycerophosphatase and protein-tyrosine phosphatase 1 (PTPMT1, Q8WUK0); Cardiolipin synthase (CRLS1, Q9UJA2); Glycerol-3-phosphate acyltransferase

Genes in the diagram:
GPAM

Metabolites:
CDP-DG(18:2(9Z,12Z)/22:5(4Z,7Z,10Z,13Z,16Z)); CDP-DG(18:2(9Z,12Z)/22:6(4Z,7Z,10Z,13Z,16Z,19Z)); Coenzyme A; Cytidine monophosphate; Cytidine triphosphate; Dihydroxyacetone phosphate; Docosahexaenoyl-CoA; Glycerol 3-phosphate; Hydrogen Ion; Linoleoyl-CoA; LysoPA(18:2(9Z,12Z)/0:0); NAD; NADH; PA(18:2(9Z,12Z)/22:6(4Z,7Z,10Z,13Z,16Z,19Z)); PG(16:0/16:0); PGP(18:2(9Z,12Z)/22:6(4Z,7Z,10Z,13Z,16Z,19Z)); Phosphate; Pyrophosphate; Water

Reactions among these elements:
1. Dihydroxyacetone phosphate + NADH => Glycerol 3-phosphate + NAD; catalysed by Glycerol-3-phosphate dehydrogenase [NAD(+)], cytoplasmic (GPD1)
2. Linoleoyl-CoA + Glycerol 3-phosphate => Coenzyme A + LysoPA(18:2(9Z,12Z)/0:0); catalysed by Glycerol-3-phosphate acyltransferase (GPAM), glycerol-3-phosphate acyltransferase
3. LysoPA(18:2(9Z,12Z)/0:0) + Docosahexaenoyl-CoA => PA(18:2(9Z,12Z)/22:6(4Z,7Z,10Z,13Z,16Z,19Z)) + Coenzyme A; catalysed by 1-Acyl-sn-glycerol-3-phosphate acyltransferase epsilon (AGPAT5)
4. Cytidine triphosphate + PA(18:2(9Z,12Z)/22:6(4Z,7Z,10Z,13Z,16Z,19Z)) => Pyrophosphate + CDP-DG(18:2(9Z,12Z)/22:6(4Z,7Z,10Z,13Z,16Z,19Z)); catalysed by Phosphatidate cytidylyltransferase 2 (CDS2)
5. CDP-DG(18:2(9Z,12Z)/22:6(4Z,7Z,10Z,13Z,16Z,19Z)) + Glycerol 3-phosphate => PGP(18:2(9Z,12Z)/22:6(4Z,7Z,10Z,13Z,16Z,19Z)) + Cytidine monophosphate; catalysed by CDP-diacylglycerol--glycerol-3-phosphate 3-phosphatidyltransferase, mitochondrial (PGS1)

References:
PMID 16678169, PMID 21173190, PMID 22409430, PMID 18238778, PMID 16460752, PMID 24549054, PMID 7772607, PMID 14702039, PMID 17974005